# Protein processing in endoplasmic reticulum - Janthinobacterium sp. 17J80-10
KEGG pathway jaj04141
Organism: Janthinobacterium sp. 17J80-10 (Prokaryotes > Bacteria > Betaproteobacteria > Janthinobacterium)
Derived from the reference map by orthology, which does not show that the pathway is active here.
Class: Genetic Information Processing > Folding, sorting and degradation

The endoplasmic reticulum (ER) is a subcellular organelle where proteins are folded with the help of lumenal chaperones. Newly synthesized peptides enter the ER via the sec61 pore and are glycosylated. Correctly folded proteins are packaged into transport vesicles that shuttle them to the Golgi complex. Misfolded proteins are retained within the ER lumen in complex with molecular chaperones. Proteins that are terminally misfolded bind to BiP and are directed toward degradation through the proteasome in a process called ER-associated degradation (ERAD). Accumulation of misfolded proteins in the ER causes ER stress and activates a signaling pathway called the unfolded protein response (UPR). In certain severe situations, however, the protective mechanisms activated by the UPR are not sufficient to restore normal ER function and cells die by apoptosis.

## Genes
- htpG (EKL02_06705): molecular chaperone HtpG [K04079]
- EKL02_10425: Hsp20/alpha crystallin family protein [K13993]
